Reactions with no subsystem in an organism or community that the file does not name (part 11 of 14)
Subsystem of pairedModel_6B07_Kbase.sbml_C1R06_Kbase (ashi198/FBA_analysis), a genome-scale metabolic model of an organism or community that the file does not name. It holds 1988 reactions.

1439. thiC gene name (C1R06_Kbase.sbml_R_rxn20643_c0)
   S Adenosyl L methionine + AIR <=> H plus + Formate + L Methionine + 5 Deoxyadenosine + 4 Amino 5 phosphomethyl 2 methylpyrimidine + CO  (cytosol_0)
   Note: PROTEIN_ASSOCIATION:C1R06.fsa_assembly.RAST.CDS.1395

1440. RXN 11484c (C1R06_Kbase.sbml_R_rxn21864_c0)
   H plus + L Alanine + Pimelyl acyl carrier protein => CO2 + ACP + 8 Amino 7 oxononanoate  (cytosol_0)
   Note: PROTEIN_ASSOCIATION:C1R06.fsa_assembly.RAST.CDS.1298

1441. 2 3 4 5 tetrahydrodipicolinate NAD plus 4 oxidoreductase (C1R06_Kbase.sbml_R_rxn39451_c0)
   H2O + NAD + tetrahydrodipicolinate <=> H plus + NADH + 2S 4S 4 Hydroxy 2 3 4 5 tetrahydrodipicolinate  (cytosol_0)
   Note: PROTEIN_ASSOCIATION:C1R06.fsa_assembly.RAST.CDS.15

1442. RXN 6201x (C1R06_Kbase.sbml_R_rxn24134_c0)
   H plus + 5 Hydroxy 2 oxo 4 ureido 2 5 dihydro 1H imidazole 5 carboxylate => CO2 + S plus Allantoin  (cytosol_0)
   Note: PROTEIN_ASSOCIATION:C1R06.fsa_assembly.RAST.CDS.1572

1443. 3 hydroxypropionate NADP plus oxidoreductase (C1R06_Kbase.sbml_R_rxn16149_c0)
   NADP + Hydracrylic acid <=> H plus + NADPH + 3 Oxopropanoate  (cytosol_0)
   Note: PROTEIN_ASSOCIATION:C1R06.fsa_assembly.RAST.CDS.443

1444. 7 aminomethyl 7 carbaguanine NADP plus oxidoreductase (C1R06_Kbase.sbml_R_rxn07436_c0)
   2 NADP + Base Q <=> 3 H plus + 2 NADPH + 7 Cyano 7 deazaguanine  (cytosol_0)
   Note: PROTEIN_ASSOCIATION:C1R06.fsa_assembly.RAST.CDS.3752

1445. O Succinyl L homoserine succinate lyase adding cysteine (C1R06_Kbase.sbml_R_rxn15395_c0)
   L Cysteine + O Succinyl L homoserine <=> H plus + Succinate + L Cystathionine  (cytosol_0)
   Note: PROTEIN_ASSOCIATION:(C1R06.fsa_assembly.RAST.CDS.2012 or C1R06.fsa_assembly.RAST.CDS.710)

1446. succinyl CoA acetoacetate CoA transferase (C1R06_Kbase.sbml_R_rxn00290_c0)
   Succinyl CoA + Acetoacetate <=> Acetoacetyl CoA + Succinate  (cytosol_0)
   Note: PROTEIN_ASSOCIATION:(C1R06.fsa_assembly.RAST.CDS.683 or C1R06.fsa_assembly.RAST.CDS.682)

1447. N Succinyl LL 2 6 diaminoheptanedioate amidohydrolase (C1R06_Kbase.sbml_R_rxn01973_c0)
   H2O + N Succinyl L 2 6 diaminopimelate <=> Succinate + LL 2 6 Diaminopimelate  (cytosol_0)
   Note: PROTEIN_ASSOCIATION:C1R06.fsa_assembly.RAST.CDS.78

1448. LL 2 6 Diaminoheptanedioate 2 epimerase (C1R06_Kbase.sbml_R_rxn01974_c0)
   LL 2 6 Diaminopimelate <=> meso 2 6 Diaminopimelate  (cytosol_0)
   Note: PROTEIN_ASSOCIATION:(C1R06.fsa_assembly.RAST.CDS.1917 or C1R06.fsa_assembly.RAST.CDS.4053)

1449. UDP N acetylmuramoyl L alanyl D glutamate L meso 2 6 diaminoheptanedioate gamma ligase ADP forming (C1R06_Kbase.sbml_R_rxn02011_c0)
   ATP + meso 2 6 Diaminopimelate + UDP N acetylmuramoyl L alanyl D glutamate => H plus + ADP + Phosphate + UDP N acetylmuramoyl L alanyl D gamma glutamyl meso 2 6 diaminopimelate  (cytosol_0)
   Note: PROTEIN_ASSOCIATION:C1R06.fsa_assembly.RAST.CDS.1431

1450. phenylacetyl CoA oxygen oxidoreductase 1 2 epoxidizing (C1R06_Kbase.sbml_R_rxn16679_c0)
   H plus + NADPH + O2 + Phenylacetyl CoA => H2O + NADP + 2 1 2 Epoxy 1 2 dihydrophenylacetyl CoA  (cytosol_0)
   Note: PROTEIN_ASSOCIATION:(C1R06.fsa_assembly.RAST.CDS.1536 or C1R06.fsa_assembly.RAST.CDS.1540 or C1R06.fsa_assembly.RAST.CDS.1538 or C1R06.fsa_assembly.RAST.CDS.1539 or C1R06.fsa_assembly.RAST.CDS.1537)

1451. menaquinone biosynthesis protein related (C1R06_Kbase.sbml_R_rxn04675_c0)
   H plus + Isochorismate + 2 Oxoglutarate => Pyruvate + CO2 + SHCHC  (cytosol_0)
   Note: PROTEIN_ASSOCIATION:Unknown

1452. GTP pyruvate 2 O phosphotransferase (C1R06_Kbase.sbml_R_rxn00304_c0)
   Pyruvate + GTP => H plus + Phosphoenolpyruvate + GDP  (cytosol_0)
   Note: PROTEIN_ASSOCIATION:C1R06.fsa_assembly.RAST.CDS.3489

1453. rhamnosyltransferase I LPS core biosynthesis (C1R06_Kbase.sbml_R_rxn09225_c0)
   4 H plus + dTDP rhamnose + kdo phospho heptosyl phospho heptosyl heptosyl kdo2 lipidA => dTDP + inner core oligosaccharide lipid A  (cytosol_0)
   Note: PROTEIN_ASSOCIATION:Unknown

1454. L Alanine 3 oxopropanoate aminotransferase (C1R06_Kbase.sbml_R_rxn02925_c0)
   3 Oxo 2 methylpropanoate + L Alanine <=> Pyruvate + L 3 Amino isobutyrate  (cytosol_0)
   Note: PROTEIN_ASSOCIATION:(C1R06.fsa_assembly.RAST.CDS.2225 or C1R06.fsa_assembly.RAST.CDS.1881 or C1R06.fsa_assembly.RAST.CDS.3147)

1455. 4 hydroxy 2 oxoglutarate glyoxylate lyase pyruvate forming (C1R06_Kbase.sbml_R_rxn00328_c0)
   4 Hydroxy 2 oxoglutarate <=> Pyruvate + Glyoxalate  (cytosol_0)
   Note: PROTEIN_ASSOCIATION:(C1R06.fsa_assembly.RAST.CDS.353 and C1R06.fsa_assembly.RAST.CDS.353)

1456. 4 hydroxy 2 oxopentanoate pyruvate lyase acetaldehyde forming (C1R06_Kbase.sbml_R_rxn00540_c0)
   Pyruvate + Acetaldehyde <=> 4 Hydroxy 2 oxovalerate  (cytosol_0)
   Note: PROTEIN_ASSOCIATION:C1R06.fsa_assembly.RAST.CDS.1219

1457. 2 Aminoethylphosphonate pyruvate aminotransferase (C1R06_Kbase.sbml_R_rxn02900_c0)
   Pyruvate + Ciliatine <=> L Alanine + Phosphonoacetaldehyde  (cytosol_0)
   Note: PROTEIN_ASSOCIATION:C1R06.fsa_assembly.RAST.CDS.295

1458. RXN0 6978c (C1R06_Kbase.sbml_R_rxn12642_c0)
   H2O + Ala His <=> L Alanine + L Histidine  (cytosol_0)
   Note: PROTEIN_ASSOCIATION:(C1R06.fsa_assembly.RAST.CDS.1130 or C1R06.fsa_assembly.RAST.CDS.3662 or (C1R06.fsa_assembly.RAST.CDS.3952 or C1R06.fsa_assembly.RAST.CDS.3770) or C1R06.fsa_assembly.RAST.CDS.2761)

1459. 2 Phosphonoacetaldehyde phosphonohydrolase (C1R06_Kbase.sbml_R_rxn00537_c0)
   H2O + Phosphonoacetaldehyde => H plus + Phosphate + Acetaldehyde  (cytosol_0)
   Note: PROTEIN_ASSOCIATION:C1R06.fsa_assembly.RAST.CDS.296

1460. Acetaldehyde NAD plus oxidoreductase (C1R06_Kbase.sbml_R_rxn00506_c0)
   H2O + NAD + Acetaldehyde => 2 H plus + NADH + Acetate  (cytosol_0)
   Note: PROTEIN_ASSOCIATION:(C1R06.fsa_assembly.RAST.CDS.1702 or C1R06.fsa_assembly.RAST.CDS.1504 or C1R06.fsa_assembly.RAST.CDS.2357 or C1R06.fsa_assembly.RAST.CDS.2922 or C1R06.fsa_assembly.RAST.CDS.1530 or C1R06.fsa_assembly.RAST.CDS.2120 or C1R06.fsa_assembly.RAST.CDS.3133 or C1R06.fsa_assembly.RAST.CDS.3074 or C1R06.fsa_assembly.RAST.CDS.229)

1461. Acetaldehyde NADP plus oxidoreductase (C1R06_Kbase.sbml_R_rxn00507_c0)
   H2O + NADP + Acetaldehyde => 2 H plus + NADPH + Acetate  (cytosol_0)
   Note: PROTEIN_ASSOCIATION:C1R06.fsa_assembly.RAST.CDS.3066

1462. pyruvate NAD plus 2 oxidoreductase CoA acetylating (C1R06_Kbase.sbml_R_rxn00154_c0)
   CoA + Pyruvate + NAD => Acetyl CoA + CO2 + NADH  (cytosol_0)
   Note: PROTEIN_ASSOCIATION:(C1R06.fsa_assembly.RAST.CDS.563 or C1R06.fsa_assembly.RAST.CDS.564)

1463. acetyl CoA phosphate acetyltransferase (C1R06_Kbase.sbml_R_rxn00173_c0)
   Phosphate + Acetyl CoA => CoA + Acetylphosphate  (cytosol_0)
   Note: PROTEIN_ASSOCIATION:(C1R06.fsa_assembly.RAST.CDS.374 or C1R06.fsa_assembly.RAST.CDS.3922)

1464. ATP acetate phosphotransferase (C1R06_Kbase.sbml_R_rxn00225_c0)
   ADP + Acetylphosphate => ATP + Acetate  (cytosol_0)
   Note: PROTEIN_ASSOCIATION:C1R06.fsa_assembly.RAST.CDS.3923

1465. Acetyl phosphate phosphohydrolase (C1R06_Kbase.sbml_R_rxn00227_c0)
   H2O + Acetylphosphate => H plus + Phosphate + Acetate  (cytosol_0)
   Note: PROTEIN_ASSOCIATION:(C1R06.fsa_assembly.RAST.CDS.2156 or C1R06.fsa_assembly.RAST.CDS.2626)

1466. acetyl CoA oxaloacetate C acetyltransferase thioester hydrolysing (C1R06_Kbase.sbml_R_rxn00256_c0)
   Acetyl CoA + H2O + Oxaloacetate => H plus + CoA + Citrate  (cytosol_0)
   Note: PROTEIN_ASSOCIATION:C1R06.fsa_assembly.RAST.CDS.2589

1467. citrate hydro lyase cis aconitate forming (C1R06_Kbase.sbml_R_rxn00974_c0)
   Citrate <=> H2O + cis Aconitate  (cytosol_0)
   Note: PROTEIN_ASSOCIATION:((C1R06.fsa_assembly.RAST.CDS.696 or C1R06.fsa_assembly.RAST.CDS.694) or C1R06.fsa_assembly.RAST.CDS.697)

1468. isocitrate hydro lyase cis aconitate forming (C1R06_Kbase.sbml_R_rxn01388_c0)
   Isocitrate <=> H2O + cis Aconitate  (cytosol_0)
   Note: PROTEIN_ASSOCIATION:((C1R06.fsa_assembly.RAST.CDS.694 or C1R06.fsa_assembly.RAST.CDS.696) or C1R06.fsa_assembly.RAST.CDS.697)

1469. 3 Oxopropanoate NAD plus oxidoreductase decarboxylating CoA acetylating (C1R06_Kbase.sbml_R_rxn00501_c0)
   CoA + NAD + 3 Oxopropanoate <=> Acetyl CoA + CO2 + NADH  (cytosol_0)
   Note: PROTEIN_ASSOCIATION:C1R06.fsa_assembly.RAST.CDS.816

1470. Hexanoyl CoA acetyl CoA C acyltransferase (C1R06_Kbase.sbml_R_rxn03248_c0)
   Acetyl CoA + Hexanoyl CoA <=> CoA + 3 Oxooctanoyl CoA  (cytosol_0)
   Note: PROTEIN_ASSOCIATION:(C1R06.fsa_assembly.RAST.CDS.336 or C1R06.fsa_assembly.RAST.CDS.3058 or C1R06.fsa_assembly.RAST.CDS.2569 or C1R06.fsa_assembly.RAST.CDS.103 or C1R06.fsa_assembly.RAST.CDS.865)

1471. Acetyl CoA carbon dioxide ligase ADP forming (C1R06_Kbase.sbml_R_rxn06673_c0)
   Acetyl CoA + Carboxybiotin carboxyl carrier protein => Holo carboxylase + Malonyl CoA  (cytosol_0)
   Note: PROTEIN_ASSOCIATION:(C1R06.fsa_assembly.RAST.CDS.715 and C1R06.fsa_assembly.RAST.CDS.1114)

1472. biotin carboxyl carrier protein carbon dioxide ligase ADP forming (C1R06_Kbase.sbml_R_rxn06672_c0)
   ATP + H2CO3 + Holo carboxylase => H plus + ADP + Phosphate + Carboxybiotin carboxyl carrier protein  (cytosol_0)
   Note: PROTEIN_ASSOCIATION:(C1R06.fsa_assembly.RAST.CDS.3903 and C1R06.fsa_assembly.RAST.CDS.3904 and C1R06.fsa_assembly.RAST.CDS.3548)

1473. acetyl CoA acetoacetyl CoA C acetyltransferase thioester hydrolysing carboxymethyl forming (C1R06_Kbase.sbml_R_rxn01454_c0)
   Acetyl CoA + H2O + Acetoacetyl CoA => H plus + CoA + HMG CoA  (cytosol_0)
   Note: PROTEIN_ASSOCIATION:C1R06.fsa_assembly.RAST.CDS.3819

1474. S 3 Hydroxy 3 methylglutaryl CoA hydro lyase trans 3 methylglutaconyl CoA forming (C1R06_Kbase.sbml_R_rxn01504_c0)
   HMG CoA <=> H2O + 3 Methylglutaconyl CoA  (cytosol_0)
   Note: PROTEIN_ASSOCIATION:C1R06.fsa_assembly.RAST.CDS.2560

1475. S 3 hydroxy 3 methylglutaryl CoA acetoacetate lyase acetyl CoA forming (C1R06_Kbase.sbml_R_rxn00991_c0)
   HMG CoA <=> Acetyl CoA + Acetoacetate  (cytosol_0)
   Note: PROTEIN_ASSOCIATION:C1R06.fsa_assembly.RAST.CDS.2558

1476. Acetyl CoA L homoserine O acetyltransferase (C1R06_Kbase.sbml_R_rxn01303_c0)
   Acetyl CoA + L Homoserine => CoA + O Acetyl L homoserine  (cytosol_0)
   Note: PROTEIN_ASSOCIATION:C1R06.fsa_assembly.RAST.CDS.1936

1477. O acetyl L homoserine hydrogen sulfide S 3 amino 3 carboxypropyltransferase (C1R06_Kbase.sbml_R_rxn00952_c0)
   H2S + O Acetyl L homoserine => Acetate + Homocysteine  (cytosol_0)
   Note: PROTEIN_ASSOCIATION:(C1R06.fsa_assembly.RAST.CDS.2012 or C1R06.fsa_assembly.RAST.CDS.710)

1478. Octanoyl CoA acetyl CoA C acyltransferase (C1R06_Kbase.sbml_R_rxn02680_c0)
   Acetyl CoA + Octanoyl CoA <=> CoA + 3 Oxodecanoyl CoA  (cytosol_0)
   Note: PROTEIN_ASSOCIATION:((C1R06.fsa_assembly.RAST.CDS.103 or C1R06.fsa_assembly.RAST.CDS.865 or C1R06.fsa_assembly.RAST.CDS.2569 or C1R06.fsa_assembly.RAST.CDS.3058 or C1R06.fsa_assembly.RAST.CDS.336) or (C1R06.fsa_assembly.RAST.CDS.336 or C1R06.fsa_assembly.RAST.CDS.103 or C1R06.fsa_assembly.RAST.CDS.865 or C1R06.fsa_assembly.RAST.CDS.2569 or C1R06.fsa_assembly.RAST.CDS.3058))

1479. Decanoyl CoA acetyl CoA C acyltransferase (C1R06_Kbase.sbml_R_rxn03243_c0)
   Acetyl CoA + Decanoyl CoA <=> CoA + 3 Oxododecanoyl CoA  (cytosol_0)
   Note: PROTEIN_ASSOCIATION:((C1R06.fsa_assembly.RAST.CDS.3058 or C1R06.fsa_assembly.RAST.CDS.2569 or C1R06.fsa_assembly.RAST.CDS.865 or C1R06.fsa_assembly.RAST.CDS.103 or C1R06.fsa_assembly.RAST.CDS.336) or (C1R06.fsa_assembly.RAST.CDS.336 or C1R06.fsa_assembly.RAST.CDS.2569 or C1R06.fsa_assembly.RAST.CDS.3058 or C1R06.fsa_assembly.RAST.CDS.865 or C1R06.fsa_assembly.RAST.CDS.103))

1480. Acetyl CoA carbon dioxide ligase ADP forming (C1R06_Kbase.sbml_R_rxn00533_c0)
   ATP + Acetyl CoA + H2CO3 => H plus + ADP + Phosphate + Malonyl CoA  (cytosol_0)
   Note: PROTEIN_ASSOCIATION:(C1R06.fsa_assembly.RAST.CDS.715 or C1R06.fsa_assembly.RAST.CDS.1114)

1481. acetyl CoA propanoyl CoA 2 C acetyltransferase (C1R06_Kbase.sbml_R_rxn00676_c0)
   Acetyl CoA + Propionyl CoA <=> CoA + 2 Methylacetoacetyl CoA  (cytosol_0)
   Note: PROTEIN_ASSOCIATION:(C1R06.fsa_assembly.RAST.CDS.336 or C1R06.fsa_assembly.RAST.CDS.103 or C1R06.fsa_assembly.RAST.CDS.865 or C1R06.fsa_assembly.RAST.CDS.2569 or C1R06.fsa_assembly.RAST.CDS.3058)

1482. Acetyl CoA D glucosamine 1 phosphate N acetyltransferase (C1R06_Kbase.sbml_R_rxn03638_c0)
   Acetyl CoA + D Glucosamine1 phosphate => H plus + CoA + N Acetyl D glucosamine1 phosphate  (cytosol_0)
   Note: PROTEIN_ASSOCIATION:(C1R06.fsa_assembly.RAST.CDS.4101 and C1R06.fsa_assembly.RAST.CDS.4101)

1483. UTP N acetyl alpha D glucosamine 1 phosphate uridylyltransferase (C1R06_Kbase.sbml_R_rxn00293_c0)
   UTP + N Acetyl D glucosamine1 phosphate => PPi + UDP N acetylglucosamine  (cytosol_0)
   Note: PROTEIN_ASSOCIATION:(C1R06.fsa_assembly.RAST.CDS.4101 and C1R06.fsa_assembly.RAST.CDS.4101)

1484. UDP N acetyl D glucosamine N acetyl alpha D muramyloyl L Ala gamma D Glu L Lys D Ala D Ala diphosphoundecaprenol 4 beta N acetylglucosaminlytransferase (C1R06_Kbase.sbml_R_rxn03933_c0)
   UDP N acetylglucosamine + MurAcoyl L Ala D gamma Glu L Lys D Ala D Ala diphospho undecaprenol <=> UDP + Undecaprenyl diphospho N acetylmuramoyl N acetylglucosamine L alanyl gamma D glutamyl L lysyl D alanyl D alanine  (cytosol_0)
   Note: PROTEIN_ASSOCIATION:C1R06.fsa_assembly.RAST.CDS.1426

1485. Undecaprenyl diphospho N acetylmuramoyl N acetylglucosamine L alanyl gamma D glutamyl L lysyl D alanyl D alanine ammonia ligase ADP forming (C1R06_Kbase.sbml_R_rxn03407_c0)
   ATP + NH3 + Undecaprenyl diphospho N acetylmuramoyl N acetylglucosamine L alanyl gamma D glutamyl L lysyl D alanyl D alanine => H plus + ADP + Phosphate + Undecaprenyl diphospho N acetylmuramoyl N acetylglucosamine L alanyl D isoglutaminyl L lysyl D alanyl D alanine  (cytosol_0)
   Note: PROTEIN_ASSOCIATION:C1R06.fsa_assembly.RAST.CDS.1367

1486. Lauroyl CoA acetyl CoA C acyltransferase (C1R06_Kbase.sbml_R_rxn06510_c0)
   Acetyl CoA + Lauroyl CoA <=> CoA + 3 Oxotetradecanoyl CoA  (cytosol_0)
   Note: PROTEIN_ASSOCIATION:((C1R06.fsa_assembly.RAST.CDS.103 or C1R06.fsa_assembly.RAST.CDS.865 or C1R06.fsa_assembly.RAST.CDS.2569 or C1R06.fsa_assembly.RAST.CDS.3058 or C1R06.fsa_assembly.RAST.CDS.336) or (C1R06.fsa_assembly.RAST.CDS.336 or C1R06.fsa_assembly.RAST.CDS.2569 or C1R06.fsa_assembly.RAST.CDS.3058 or C1R06.fsa_assembly.RAST.CDS.103 or C1R06.fsa_assembly.RAST.CDS.865))

1487. Acetyl CoA glycine C acetyltransferase (C1R06_Kbase.sbml_R_rxn00274_c0)
   Glycine + Acetyl CoA => CoA + L 2 Amino acetoacetate  (cytosol_0)
   Note: PROTEIN_ASSOCIATION:C1R06.fsa_assembly.RAST.CDS.2075

1488. R09839 (C1R06_Kbase.sbml_R_rxn16680_c0)
   CoA + 3 Oxo 5 6 dehydrosuberyl CoA <=> Acetyl CoA + 5 Carboxy 2 pentenoyl CoA  (cytosol_0)
   Note: PROTEIN_ASSOCIATION:C1R06.fsa_assembly.RAST.CDS.2970

1489. Acetoacetate CoA ligase AMP forming (C1R06_Kbase.sbml_R_rxn00988_c0)
   ATP + CoA + Acetoacetate => PPi + H plus + AMP + Acetoacetyl CoA  (cytosol_0)
   Note: PROTEIN_ASSOCIATION:(C1R06.fsa_assembly.RAST.CDS.338 or C1R06.fsa_assembly.RAST.CDS.108 or C1R06.fsa_assembly.RAST.CDS.2556 or C1R06.fsa_assembly.RAST.CDS.252 or C1R06.fsa_assembly.RAST.CDS.238)

1490. S ureidoglycolate urea lyase glyoxylate forming (C1R06_Kbase.sbml_R_rxn00562_c0)
   Ureidoglycolate <=> Urea + Glyoxalate  (cytosol_0)
   Note: PROTEIN_ASSOCIATION:C1R06.fsa_assembly.RAST.CDS.1574

1491. RXN 13329c (C1R06_Kbase.sbml_R_rxn23589_c0)
   NH3 + Glyoxalate => H2O + Iminoglycine  (cytosol_0)
   Note: PROTEIN_ASSOCIATION:Unknown

1492. Allantoate amidinohydrolase (C1R06_Kbase.sbml_R_rxn01746_c0)
   H2O + Allantoate <=> Urea + Ureidoglycolate  (cytosol_0)
   Note: PROTEIN_ASSOCIATION:C1R06.fsa_assembly.RAST.CDS.1573

1493. 1R 6R 6 hydroxy 2 succinylcyclohexa 2 4 diene 1 carboxylate hydrolyase 2 succinylbenzoate forming (C1R06_Kbase.sbml_R_rxn02832_c0)
   SHCHC => H2O + Succinylbenzoate  (cytosol_0)
   Note: PROTEIN_ASSOCIATION:Unknown

1494. O Succinylbenzoate CoA ligase AMP forming (C1R06_Kbase.sbml_R_rxn02831_c0)
   ATP + CoA + Succinylbenzoate => PPi + H plus + AMP + Succinylbenzoyl CoA  (cytosol_0)
   Note: PROTEIN_ASSOCIATION:Unknown

1495. O Succinylbenzoyl CoA 1 4 dihydroxy 2 naphthoate lyase (C1R06_Kbase.sbml_R_rxn02898_c0)
   Succinylbenzoyl CoA => CoA + 1 4 Dihydroxy 2 naphthoate  (cytosol_0)
   Note: PROTEIN_ASSOCIATION:Unknown

1496. 1 4 dihydroxy 2 naphthoate octaprenyltransferase (C1R06_Kbase.sbml_R_rxn08333_c0)
   1 4 Dihydroxy 2 naphthoate + Farnesylfarnesylgeraniol => PPi + CO2 + 2 Demethylmenaquinol 8  (cytosol_0)
   Note: PROTEIN_ASSOCIATION:C1R06.fsa_assembly.RAST.CDS.3861

1497. UDP N acetylmuramoyl L alanyl D glutamyl meso 2 6 diaminoheptanedioate D alanyl D alanine ligaseADP forming (C1R06_Kbase.sbml_R_rxn03164_c0)
   ATP + UDP N acetylmuramoyl L alanyl D gamma glutamyl meso 2 6 diaminopimelate + Ala => H plus + ADP + Phosphate + UDP N acetylmuramoyl L alanyl D glutamyl 6 carboxy L lysyl D alanyl D alanine  (cytosol_0)
   Note: PROTEIN_ASSOCIATION:C1R06.fsa_assembly.RAST.CDS.1430

1498. Malate dehydrogenase menaquinone 8 as acceptor (C1R06_Kbase.sbml_R_rxn08901_c0)
   L Malate + Menaquinone 8 => Oxaloacetate + Menaquinol 8  (cytosol_0)
   Note: PROTEIN_ASSOCIATION:C1R06.fsa_assembly.RAST.CDS.806

1499. propanoyl CoA oxaloacetate C propanoyltransferase thioester hydrolysing 1 carboxyethyl forming (C1R06_Kbase.sbml_R_rxn00679_c0)
   H2O + Oxaloacetate + Propionyl CoA => H plus + CoA + 2 Methylcitrate  (cytosol_0)
   Note: PROTEIN_ASSOCIATION:C1R06.fsa_assembly.RAST.CDS.2706

1500. S Malate NADP plus oxidoreductaseoxaloacetate decarboxylating (C1R06_Kbase.sbml_R_rxn00161_c0)
   L Malate + NADP => Pyruvate + CO2 + NADPH  (cytosol_0)
   Note: PROTEIN_ASSOCIATION:C1R06.fsa_assembly.RAST.CDS.1998

1501. S Malate oxygen oxidoreductase (C1R06_Kbase.sbml_R_rxn00264_c0)
   L Malate + O2 => Oxaloacetate + H2O2  (cytosol_0)
   Note: PROTEIN_ASSOCIATION:C1R06.fsa_assembly.RAST.CDS.806

1502. FAD dependent malate dehydrogenase (C1R06_Kbase.sbml_R_rxn08900_c0)
   L Malate + Ubiquinone 8 => Oxaloacetate + Ubiquinol 8  (cytosol_0)
   Note: PROTEIN_ASSOCIATION:C1R06.fsa_assembly.RAST.CDS.806

1503. Gly Try aminopeptidase (C1R06_Kbase.sbml_R_rxn12847_c0)
   H2O + Gly Tyr <=> Glycine + L Tyrosine  (cytosol_0)
   Note: PROTEIN_ASSOCIATION:(C1R06.fsa_assembly.RAST.CDS.1130 or C1R06.fsa_assembly.RAST.CDS.3662 or (C1R06.fsa_assembly.RAST.CDS.3770 or C1R06.fsa_assembly.RAST.CDS.3952) or C1R06.fsa_assembly.RAST.CDS.2761)

1504. RXN0 6983c (C1R06_Kbase.sbml_R_rxn12646_c0)
   H2O + Gly Gln <=> Glycine + L Glutamine  (cytosol_0)
   Note: PROTEIN_ASSOCIATION:(C1R06.fsa_assembly.RAST.CDS.1130 or C1R06.fsa_assembly.RAST.CDS.3662 or (C1R06.fsa_assembly.RAST.CDS.3952 or C1R06.fsa_assembly.RAST.CDS.3770) or C1R06.fsa_assembly.RAST.CDS.2761)

1505. Gly Cys aminopeptidase (C1R06_Kbase.sbml_R_rxn12844_c0)
   H2O + Gly Cys <=> Glycine + L Cysteine  (cytosol_0)
   Note: PROTEIN_ASSOCIATION:(C1R06.fsa_assembly.RAST.CDS.1130 or C1R06.fsa_assembly.RAST.CDS.3662 or (C1R06.fsa_assembly.RAST.CDS.3770 or C1R06.fsa_assembly.RAST.CDS.3952) or C1R06.fsa_assembly.RAST.CDS.2761)

1506. Gly Leu aminopeptidase (C1R06_Kbase.sbml_R_rxn12845_c0)
   H2O + Gly Leu <=> Glycine + L Leucine  (cytosol_0)
   Note: PROTEIN_ASSOCIATION:(C1R06.fsa_assembly.RAST.CDS.1130 or C1R06.fsa_assembly.RAST.CDS.3662 or (C1R06.fsa_assembly.RAST.CDS.3952 or C1R06.fsa_assembly.RAST.CDS.3770) or C1R06.fsa_assembly.RAST.CDS.2761)

1507. L cysteinylglycine dipeptidase (C1R06_Kbase.sbml_R_rxn00650_c0)
   H2O + Cys Gly <=> Glycine + L Cysteine  (cytosol_0)
   Note: PROTEIN_ASSOCIATION:(C1R06.fsa_assembly.RAST.CDS.1130 or C1R06.fsa_assembly.RAST.CDS.3662 or (C1R06.fsa_assembly.RAST.CDS.3770 or C1R06.fsa_assembly.RAST.CDS.3952) or C1R06.fsa_assembly.RAST.CDS.2761)

1508. 5 Phospho D ribosylamine glycine ligase ADP forming (C1R06_Kbase.sbml_R_rxn02895_c0)
   ATP + Glycine + 5 Phosphoribosylamine => H plus + ADP + Phosphate + GAR  (cytosol_0)
   Note: PROTEIN_ASSOCIATION:C1R06.fsa_assembly.RAST.CDS.3911

1509. methionyl aminopeptidase (C1R06_Kbase.sbml_R_rxn12645_c0)
   H2O + gly asn L <=> Glycine + L Asparagine  (cytosol_0)
   Note: PROTEIN_ASSOCIATION:(C1R06.fsa_assembly.RAST.CDS.1130 or C1R06.fsa_assembly.RAST.CDS.3662 or (C1R06.fsa_assembly.RAST.CDS.3952 or C1R06.fsa_assembly.RAST.CDS.3770) or C1R06.fsa_assembly.RAST.CDS.2761)

1510. glycine oxidase (C1R06_Kbase.sbml_R_rxn23045_c0)
   Glycine + O2 => H2O2 + Iminoglycine  (cytosol_0)
   Note: PROTEIN_ASSOCIATION:C1R06.fsa_assembly.RAST.CDS.154

1511. L Asparagine amidohydrolase (C1R06_Kbase.sbml_R_rxn00342_c0)
   H2O + L Asparagine => NH3 + L Aspartate  (cytosol_0)
   Note: PROTEIN_ASSOCIATION:C1R06.fsa_assembly.RAST.CDS.2374

1512. L Aspartic acid oxygen oxidoreductase deaminating (C1R06_Kbase.sbml_R_rxn00262_c0)
   H2O + L Aspartate + O2 => Oxaloacetate + NH3 + H2O2  (cytosol_0)
   Note: PROTEIN_ASSOCIATION:C1R06.fsa_assembly.RAST.CDS.529

1513. ATP L aspartate 4 phosphotransferase (C1R06_Kbase.sbml_R_rxn00337_c0)
   ATP + L Aspartate <=> ADP + 4 Phospho L aspartate  (cytosol_0)
   Note: PROTEIN_ASSOCIATION:((C1R06.fsa_assembly.RAST.CDS.1095 or C1R06.fsa_assembly.RAST.CDS.2076) or C1R06.fsa_assembly.RAST.CDS.480)

1514. IMP L aspartate ligase GDP forming (C1R06_Kbase.sbml_R_rxn00838_c0)
   IMP + L Aspartate + GTP => 2 H plus + Phosphate + GDP + Adenylosuccinate  (cytosol_0)
   Note: PROTEIN_ASSOCIATION:C1R06.fsa_assembly.RAST.CDS.3625

1515. aspartate racemase (C1R06_Kbase.sbml_R_rxn00348_c0)
   L Aspartate <=> D Aspartate  (cytosol_0)
   Note: PROTEIN_ASSOCIATION:C1R06.fsa_assembly.RAST.CDS.3670

1516. 1 5 Phosphoribosyl 5 amino 4 carboxyimidazole L aspartate ligase ADP forming (C1R06_Kbase.sbml_R_rxn03147_c0)
   ATP + L Aspartate + 5 Phosphoribosyl 4 carboxy 5 aminoimidazole => H plus + ADP + Phosphate + SAICAR  (cytosol_0)
   Note: PROTEIN_ASSOCIATION:C1R06.fsa_assembly.RAST.CDS.2940

1517. carbamoyl phosphate L aspartate carbamoyltransferase (C1R06_Kbase.sbml_R_rxn01018_c0)
   L Aspartate + Carbamoylphosphate => H plus + Phosphate + N Carbamoyl L aspartate  (cytosol_0)
   Note: PROTEIN_ASSOCIATION:C1R06.fsa_assembly.RAST.CDS.1947

1518. L aspartate oxygen oxidoreductase (C1R06_Kbase.sbml_R_rxn00338_c0)
   L Aspartate + O2 => H plus + H2O2 + Iminoaspartate  (cytosol_0)
   Note: PROTEIN_ASSOCIATION:C1R06.fsa_assembly.RAST.CDS.529

1519. L Aspartate ammonia lyase (C1R06_Kbase.sbml_R_rxn00347_c0)
   L Aspartate <=> Fumarate + NH3  (cytosol_0)
   Note: PROTEIN_ASSOCIATION:C1R06.fsa_assembly.RAST.CDS.1603

1520. 4 Phosphopantothenate L cysteine ligase (C1R06_Kbase.sbml_R_rxn09177_c0)
   L Cysteine + CTP + 4 phosphopantothenate => PPi + 2 H plus + CMP + R 4 Phosphopantothenoyl L cysteine  (cytosol_0)
   Note: PROTEIN_ASSOCIATION:C1R06.fsa_assembly.RAST.CDS.1385

1521. 4 Phosphopantothenate L cysteine ligase (C1R06_Kbase.sbml_R_rxn12512_c0)
   ATP + L Cysteine + 4 phosphopantothenate => PPi + 2 H plus + AMP + R 4 Phosphopantothenoyl L cysteine  (cytosol_0)
   Note: PROTEIN_ASSOCIATION:C1R06.fsa_assembly.RAST.CDS.1385

1522. biotin synthase (C1R06_Kbase.sbml_R_rxn17731_c0)
   L Cysteine + 2 S Adenosyl L methionine + Dethiobiotin => L Alanine + 2 L Methionine + 2 5 Deoxyadenosine + BIOT  (cytosol_0)
   Note: PROTEIN_ASSOCIATION:C1R06.fsa_assembly.RAST.CDS.1297

1523. biotin CoA ligase AMP forming (C1R06_Kbase.sbml_R_rxn00792_c0)
   ATP + BIOT => PPi + Biotinyl 5 AMP  (cytosol_0)
   Note: PROTEIN_ASSOCIATION:C1R06.fsa_assembly.RAST.CDS.3548

1524. 5 phosphoribosylamine diphosphate phospho alpha D ribosyltransferase glutamate amidating (C1R06_Kbase.sbml_R_rxn00790_c0)
   PRPP + H2O + L Glutamine => PPi + H plus + L Glutamate + 5 Phosphoribosylamine  (cytosol_0)
   Note: PROTEIN_ASSOCIATION:C1R06.fsa_assembly.RAST.CDS.711

1525. Tetrahydrofolate L glutamate gamma ligase ADP forming (C1R06_Kbase.sbml_R_rxn00689_c0)
   ATP + L Glutamate + Tetrahydrofolate => H plus + ADP + Phosphate + THF L glutamate  (cytosol_0)
   Note: PROTEIN_ASSOCIATION:C1R06.fsa_assembly.RAST.CDS.714

1526. O Phospho 4 hydroxy L threonine 2 oxoglutarate aminotransferase (C1R06_Kbase.sbml_R_rxn03445_c0)
   2 Oxoglutarate + 4 Phosphonooxy threonine <=> L Glutamate + 2 Oxo 3 hydroxy 4 phosphobutanoate  (cytosol_0)
   Note: PROTEIN_ASSOCIATION:C1R06.fsa_assembly.RAST.CDS.1352

1527. UTP L glutamine amido ligase ADP forming (C1R06_Kbase.sbml_R_rxn00412_c0)
   ATP + H2O + UTP + L Glutamine => 2 H plus + ADP + Phosphate + L Glutamate + CTP  (cytosol_0)
   Note: PROTEIN_ASSOCIATION:C1R06.fsa_assembly.RAST.CDS.1112

1528. isohexadecanoyl phosphatidate cytidylyltransferase (C1R06_Kbase.sbml_R_rxn10225_c0)
   CTP + 1 2 diisohexadecanoyl sn glycerol 3 phosphate => PPi + H plus + CDP 1 2 diisohexadecanoylglycerol  (cytosol_0)
   Note: PROTEIN_ASSOCIATION:(C1R06.fsa_assembly.RAST.CDS.1124 or C1R06.fsa_assembly.RAST.CDS.4007)

1529. isohexadecanoyl CDPdiacylglycerol sn glycerol 3 phosphate 3 phosphatidyltransferase (C1R06_Kbase.sbml_R_rxn10264_c0)
   CDP 1 2 diisohexadecanoylglycerol + Glycerol 3 phosphate <=> CMP + Diisohexadecanoylphosphatidylglycerophosphate  (cytosol_0)
   Note: PROTEIN_ASSOCIATION:C1R06.fsa_assembly.RAST.CDS.3022

1530. isohexadecanoyl Phosphatidylglycerophosphate phosphohydrolase (C1R06_Kbase.sbml_R_rxn10270_c0)
   H2O + Diisohexadecanoylphosphatidylglycerophosphate => H plus + Phosphate + Diisohexadecanoylphosphatidylglycerol  (cytosol_0)
   Note: PROTEIN_ASSOCIATION:C1R06.fsa_assembly.RAST.CDS.2025

1531. isohexadecanoyl cardiolipin synthase (C1R06_Kbase.sbml_R_rxn10342_c0)
   2 Diisohexadecanoylphosphatidylglycerol <=> Glycerol + Isohexadecanoylcardiolipin B subtilis  (cytosol_0)
   Note: PROTEIN_ASSOCIATION:C1R06.fsa_assembly.RAST.CDS.3320

1532. stearoyl cardiolipin synthase (C1R06_Kbase.sbml_R_rxn10336_c0)
   2 Phosphatidylglycerol dioctadecanoyl <=> Glycerol + Stearoylcardiolipin B subtilis  (cytosol_0)
   Note: PROTEIN_ASSOCIATION:C1R06.fsa_assembly.RAST.CDS.3320

1533. isoheptadecanoyl cardiolipin synthase (C1R06_Kbase.sbml_R_rxn10337_c0)
   2 Diisoheptadecanoylphosphatidylglycerol <=> Glycerol + Isoheptadecanoylcardiolipin B subtilis  (cytosol_0)
   Note: PROTEIN_ASSOCIATION:C1R06.fsa_assembly.RAST.CDS.3320

1534. anteisoheptadecanoyl cardiolipin synthase (C1R06_Kbase.sbml_R_rxn10338_c0)
   2 Dianteisoheptadecanoylphosphatidylglycerol <=> Glycerol + Anteisoheptadecanoylcardiolipin B subtilis  (cytosol_0)
   Note: PROTEIN_ASSOCIATION:C1R06.fsa_assembly.RAST.CDS.3320

1535. myristoyl cardiolipin synthase (C1R06_Kbase.sbml_R_rxn10335_c0)
   2 Phosphatidylglycerol ditetradecanoyl <=> Glycerol + Myristoylcardiolipin B subtilis  (cytosol_0)
   Note: PROTEIN_ASSOCIATION:C1R06.fsa_assembly.RAST.CDS.3320

1536. isopentadecanoyl cardiolipin synthase (C1R06_Kbase.sbml_R_rxn10340_c0)
   2 Diisopentadecanoylphosphatidylglycerol <=> Glycerol + Isopentadecanoylcardiolipin B subtilis  (cytosol_0)
   Note: PROTEIN_ASSOCIATION:C1R06.fsa_assembly.RAST.CDS.3320

1537. palmitoyl cardiolipin synthase (C1R06_Kbase.sbml_R_rxn10334_c0)
   2 Phosphatidylglycerol dihexadecanoyl <=> Glycerol + Palmitoylcardiolipin B subtilis  (cytosol_0)
   Note: PROTEIN_ASSOCIATION:C1R06.fsa_assembly.RAST.CDS.3320

1538. isotetradecanoyl cardiolipin synthase (C1R06_Kbase.sbml_R_rxn10339_c0)
   2 Diisotetradecanoylphosphatidylglycerol <=> Glycerol + Isotetradecanoylcardiolipin B subtilis  (cytosol_0)
   Note: PROTEIN_ASSOCIATION:C1R06.fsa_assembly.RAST.CDS.3320

1539. anteisopentadecanoyl cardiolipin synthase (C1R06_Kbase.sbml_R_rxn10341_c0)
   2 Dianteisopentadecanoylphosphatidylglycerol <=> Glycerol + Anteisopentadecanoylcardiolipin B subtilis  (cytosol_0)
   Note: PROTEIN_ASSOCIATION:C1R06.fsa_assembly.RAST.CDS.3320

1540. CDP diacylglycerol synthetase n C14 1 (C1R06_Kbase.sbml_R_rxn08308_c0)
   CTP + 1 2 ditetradec 7 enoyl sn glycerol 3 phosphate => PPi + H plus + CDP 1 2 ditetradec 7 enoylglycerol  (cytosol_0)
   Note: PROTEIN_ASSOCIATION:(C1R06.fsa_assembly.RAST.CDS.1124 or C1R06.fsa_assembly.RAST.CDS.4007)

1541. Phosphatidylglycerol synthase n C14 1 (C1R06_Kbase.sbml_R_rxn09110_c0)
   Glycerol 3 phosphate + CDP 1 2 ditetradec 7 enoylglycerol <=> CMP + Phosphatidylglycerophosphate ditetradec 7 enoyl  (cytosol_0)
   Note: PROTEIN_ASSOCIATION:C1R06.fsa_assembly.RAST.CDS.3022

1542. phosphatidylglycerol phosphate phosphatase periplasm n C14 1 (C1R06_Kbase.sbml_R_rxn09103_c0)
   H2O + Phosphatidylglycerophosphate ditetradec 7 enoyl => H plus + Phosphate + Phosphatidylglycerol ditetradec 7 enoyl  (cytosol_0)
   Note: PROTEIN_ASSOCIATION:C1R06.fsa_assembly.RAST.CDS.2025

1543. Phosphatidylserine syntase n C14 1 (C1R06_Kbase.sbml_R_rxn09207_c0)
   L Serine + CDP 1 2 ditetradec 7 enoylglycerol => 2 H plus + CMP + phosphatidylserine ditetradec 7 enoyl  (cytosol_0)
   Note: PROTEIN_ASSOCIATION:C1R06.fsa_assembly.RAST.CDS.3254

1544. isotetradecanoyl phosphatidate cytidylyltransferase (C1R06_Kbase.sbml_R_rxn10222_c0)
   CTP + 1 2 diisotetradecanoyl sn glycerol 3 phosphate => PPi + H plus + CDP 1 2 diisotetradecanoylglycerol  (cytosol_0)
   Note: PROTEIN_ASSOCIATION:(C1R06.fsa_assembly.RAST.CDS.4007 or C1R06.fsa_assembly.RAST.CDS.1124)

1545. isotetradecanoyl CDPdiacylglycerol serine O phosphatidyltransferase (C1R06_Kbase.sbml_R_rxn10228_c0)
   L Serine + CDP 1 2 diisotetradecanoylglycerol => 2 H plus + CMP + Diisotetradecanoylphosphatidylserine  (cytosol_0)
   Note: PROTEIN_ASSOCIATION:C1R06.fsa_assembly.RAST.CDS.3254

1546. isotetradecanoyl CDPdiacylglycerol sn glycerol 3 phosphate 3 phosphatidyltransferase (C1R06_Kbase.sbml_R_rxn10261_c0)
   Glycerol 3 phosphate + CDP 1 2 diisotetradecanoylglycerol <=> CMP + Diisotetradecanoylphosphatidylglycerophosphate  (cytosol_0)
   Note: PROTEIN_ASSOCIATION:C1R06.fsa_assembly.RAST.CDS.3022

1547. isotetradecanoyl Phosphatidylglycerophosphate phosphohydrolase (C1R06_Kbase.sbml_R_rxn10267_c0)
   H2O + Diisotetradecanoylphosphatidylglycerophosphate => H plus + Phosphate + Diisotetradecanoylphosphatidylglycerol  (cytosol_0)
   Note: PROTEIN_ASSOCIATION:C1R06.fsa_assembly.RAST.CDS.2025

1548. CDP diacylglycerol synthetase n C18 0 (C1R06_Kbase.sbml_R_rxn08311_c0)
   CTP + 1 2 dioctadecanoyl sn glycerol 3 phosphate => PPi + H plus + CDP 1 2 dioctadecanoylglycerol  (cytosol_0)
   Note: PROTEIN_ASSOCIATION:(C1R06.fsa_assembly.RAST.CDS.1124 or C1R06.fsa_assembly.RAST.CDS.4007)

1549. Phosphatidylserine syntase n C18 0 (C1R06_Kbase.sbml_R_rxn09210_c0)
   L Serine + CDP 1 2 dioctadecanoylglycerol => 2 H plus + CMP + phosphatidylserine dioctadecanoyl  (cytosol_0)
   Note: PROTEIN_ASSOCIATION:C1R06.fsa_assembly.RAST.CDS.3254

1550. Phosphatidylglycerol synthase n C18 0 (C1R06_Kbase.sbml_R_rxn09113_c0)
   Glycerol 3 phosphate + CDP 1 2 dioctadecanoylglycerol <=> CMP + Phosphatidylglycerophosphate dioctadecanoyl  (cytosol_0)
   Note: PROTEIN_ASSOCIATION:C1R06.fsa_assembly.RAST.CDS.3022

1551. phosphatidylglycerol phosphate phosphatase periplasm n C18 0 (C1R06_Kbase.sbml_R_rxn09106_c0)
   H2O + Phosphatidylglycerophosphate dioctadecanoyl => H plus + Phosphate + Phosphatidylglycerol dioctadecanoyl  (cytosol_0)
   Note: PROTEIN_ASSOCIATION:C1R06.fsa_assembly.RAST.CDS.2025

1552. CDP diacylglycerol synthetase n C12 0 (C1R06_Kbase.sbml_R_rxn08306_c0)
   CTP + 1 2 didodecanoyl sn glycerol 3 phosphate => PPi + H plus + CDP 1 2 didodecanoylglycerol  (cytosol_0)
   Note: PROTEIN_ASSOCIATION:(C1R06.fsa_assembly.RAST.CDS.4007 or C1R06.fsa_assembly.RAST.CDS.1124)

1553. Phosphatidylserine syntase n C12 0 (C1R06_Kbase.sbml_R_rxn09205_c0)
   L Serine + CDP 1 2 didodecanoylglycerol => 2 H plus + CMP + phosphatidylserine didodecanoyl  (cytosol_0)
   Note: PROTEIN_ASSOCIATION:C1R06.fsa_assembly.RAST.CDS.3254

1554. Phosphatidylglycerol synthase n C12 0 (C1R06_Kbase.sbml_R_rxn09108_c0)
   Glycerol 3 phosphate + CDP 1 2 didodecanoylglycerol <=> CMP + Phosphatidylglycerophosphate didodecanoyl  (cytosol_0)
   Note: PROTEIN_ASSOCIATION:C1R06.fsa_assembly.RAST.CDS.3022

1555. phosphatidylglycerol phosphate phosphatase periplasm n C14 0 (C1R06_Kbase.sbml_R_rxn09101_c0)
   H2O + Phosphatidylglycerophosphate didodecanoyl => H plus + Phosphate + Phosphatidylglycerol didodecanoyl  (cytosol_0)
   Note: PROTEIN_ASSOCIATION:C1R06.fsa_assembly.RAST.CDS.2025

1556. CDP diacylglycerol synthetase n C16 1 (C1R06_Kbase.sbml_R_rxn08310_c0)
   CTP + 1 2 dihexadec 9 enoyl sn glycerol 3 phosphate => PPi + H plus + CDP 1 2 dihexadec 9 enoylglycerol  (cytosol_0)
   Note: PROTEIN_ASSOCIATION:(C1R06.fsa_assembly.RAST.CDS.1124 or C1R06.fsa_assembly.RAST.CDS.4007)

1557. Phosphatidylserine syntase n C16 1 (C1R06_Kbase.sbml_R_rxn09209_c0)
   L Serine + CDP 1 2 dihexadec 9 enoylglycerol => 2 H plus + CMP + phosphatidylserine dihexadec 9 enoyl  (cytosol_0)
   Note: PROTEIN_ASSOCIATION:C1R06.fsa_assembly.RAST.CDS.3254

1558. Phosphatidylglycerol synthase n C16 1 (C1R06_Kbase.sbml_R_rxn09112_c0)
   Glycerol 3 phosphate + CDP 1 2 dihexadec 9 enoylglycerol <=> CMP + Phosphatidylglycerophosphate dihexadec 9 enoyl  (cytosol_0)
   Note: PROTEIN_ASSOCIATION:C1R06.fsa_assembly.RAST.CDS.3022

1559. phosphatidylglycerol phosphate phosphatase periplasm n C16 1 (C1R06_Kbase.sbml_R_rxn09105_c0)
   H2O + Phosphatidylglycerophosphate dihexadec 9 enoyl => H plus + Phosphate + Phosphatidylglycerol dihexadec 9 enoyl  (cytosol_0)
   Note: PROTEIN_ASSOCIATION:C1R06.fsa_assembly.RAST.CDS.2025

1560. anteisopentadecanoyl phosphatidate cytidylyltransferase (C1R06_Kbase.sbml_R_rxn10224_c0)
   CTP + 1 2 dianteisopentadecanoyl sn glycerol 3 phosphate => PPi + H plus + CDP 1 2 dianteisopentadecanoylglycerol  (cytosol_0)
   Note: PROTEIN_ASSOCIATION:(C1R06.fsa_assembly.RAST.CDS.4007 or C1R06.fsa_assembly.RAST.CDS.1124)

1561. anteisopentadecanoyl CDPdiacylglycerol serine O phosphatidyltransferase (C1R06_Kbase.sbml_R_rxn10230_c0)
   L Serine + CDP 1 2 dianteisopentadecanoylglycerol => 2 H plus + CMP + Dianteisopentadecanoylphosphatidylserine  (cytosol_0)
   Note: PROTEIN_ASSOCIATION:C1R06.fsa_assembly.RAST.CDS.3254

1562. anteisopentadecanoyl CDPdiacylglycerol sn glycerol 3 phosphate 3 phosphatidyltransferase (C1R06_Kbase.sbml_R_rxn10263_c0)
   Glycerol 3 phosphate + CDP 1 2 dianteisopentadecanoylglycerol <=> CMP + Dianteisopentadecanoylphosphatidylglycerophosphate  (cytosol_0)
   Note: PROTEIN_ASSOCIATION:C1R06.fsa_assembly.RAST.CDS.3022

1563. anteisopentadecanoyl Phosphatidylglycerophosphate phosphohydrolase (C1R06_Kbase.sbml_R_rxn10269_c0)
   H2O + Dianteisopentadecanoylphosphatidylglycerophosphate => H plus + Phosphate + Dianteisopentadecanoylphosphatidylglycerol  (cytosol_0)
   Note: PROTEIN_ASSOCIATION:C1R06.fsa_assembly.RAST.CDS.2025

1564. anteisoheptadecanoyl phosphatidate cytidylyltransferase (C1R06_Kbase.sbml_R_rxn10221_c0)
   CTP + 1 2 dianteisoheptadecanoyl sn glycerol 3 phosphate => PPi + H plus + CDP 1 2 dianteisoheptadecanoylglycerol  (cytosol_0)
   Note: PROTEIN_ASSOCIATION:(C1R06.fsa_assembly.RAST.CDS.1124 or C1R06.fsa_assembly.RAST.CDS.4007)

1565. anteisoheptadecanoyl CDPdiacylglycerol serine O phosphatidyltransferase (C1R06_Kbase.sbml_R_rxn10227_c0)
   L Serine + CDP 1 2 dianteisoheptadecanoylglycerol => 2 H plus + CMP + Dianteisoheptadecanoylphosphatidylserine  (cytosol_0)
   Note: PROTEIN_ASSOCIATION:C1R06.fsa_assembly.RAST.CDS.3254

1566. anteisoheptadecanoyl CDPdiacylglycerol sn glycerol 3 phosphate 3 phosphatidyltransferase (C1R06_Kbase.sbml_R_rxn10260_c0)
   Glycerol 3 phosphate + CDP 1 2 dianteisoheptadecanoylglycerol <=> CMP + Dianteisoheptadecanoylphosphatidylglycerophosphate  (cytosol_0)
   Note: PROTEIN_ASSOCIATION:C1R06.fsa_assembly.RAST.CDS.3022

1567. anteisoheptadecanoyl Phosphatidylglycerophosphate phosphohydrolase (C1R06_Kbase.sbml_R_rxn10266_c0)
   H2O + Dianteisoheptadecanoylphosphatidylglycerophosphate => H plus + Phosphate + Dianteisoheptadecanoylphosphatidylglycerol  (cytosol_0)
   Note: PROTEIN_ASSOCIATION:C1R06.fsa_assembly.RAST.CDS.2025

1568. CDP diacylglycerol synthetase n C18 1 (C1R06_Kbase.sbml_R_rxn08312_c0)
   CTP + 1 2 dioctadec 11 enoyl sn glycerol 3 phosphate => PPi + H plus + CDP 1 2 dioctadec 11 enoylglycerol  (cytosol_0)
   Note: PROTEIN_ASSOCIATION:(C1R06.fsa_assembly.RAST.CDS.4007 or C1R06.fsa_assembly.RAST.CDS.1124)

1569. Phosphatidylglycerol synthase n C18 1 (C1R06_Kbase.sbml_R_rxn09114_c0)
   Glycerol 3 phosphate + CDP 1 2 dioctadec 11 enoylglycerol <=> CMP + Phosphatidylglycerophosphate dioctadec 11 enoyl  (cytosol_0)
   Note: PROTEIN_ASSOCIATION:C1R06.fsa_assembly.RAST.CDS.3022

1570. phosphatidylglycerol phosphate phosphatase periplasm n C18 1 (C1R06_Kbase.sbml_R_rxn09107_c0)
   H2O + Phosphatidylglycerophosphate dioctadec 11 enoyl => H plus + Phosphate + Phosphatidylglycerol dioctadec 11 enoyl  (cytosol_0)
   Note: PROTEIN_ASSOCIATION:C1R06.fsa_assembly.RAST.CDS.2025

1571. Phosphatidylserine syntase n C18 1 (C1R06_Kbase.sbml_R_rxn09211_c0)
   L Serine + CDP 1 2 dioctadec 11 enoylglycerol => 2 H plus + CMP + phosphatidylserine dioctadec 11 enoyl  (cytosol_0)
   Note: PROTEIN_ASSOCIATION:C1R06.fsa_assembly.RAST.CDS.3254

1572. CDP diacylglycerol synthetase n C16 0 (C1R06_Kbase.sbml_R_rxn08309_c0)
   CTP + 1 2 dihexadecanoyl sn glycerol 3 phosphate => PPi + H plus + CDP 1 2 dihexadecanoylglycerol  (cytosol_0)
   Note: PROTEIN_ASSOCIATION:(C1R06.fsa_assembly.RAST.CDS.4007 or C1R06.fsa_assembly.RAST.CDS.1124)

1573. Phosphatidylglycerol synthase n C16 0 (C1R06_Kbase.sbml_R_rxn09111_c0)
   Glycerol 3 phosphate + CDP 1 2 dihexadecanoylglycerol <=> CMP + Phosphatidylglycerophosphate dihexadecanoyl  (cytosol_0)
   Note: PROTEIN_ASSOCIATION:C1R06.fsa_assembly.RAST.CDS.3022